Pathway: Valine, leucine and isoleucine degradation - Enterobacter sp. HNDS-6
KEGG pathway enth00280
Organism: Enterobacter sp. HNDS-6 (Prokaryotes > Bacteria > Enterobacteria > Enterobacter)
Genes are placed on KEGG's reference pathway by orthology. The organism may not use every step.
Only part of this genome's gene assignments is listed here.
Class: Metabolism > Amino acid metabolism

## Reactions
- L-Leucine <=> 4-Methyl-2-oxopentanoate. L-Leucine + 2-Oxoglutarate <=> 4-Methyl-2-oxopentanoate + L-Glutamate (R01090, EC 2.6.1.42). Catalysed by branched-chain amino acid aminotransferase: ilvE (ABFI50_08410).
- Enzyme N6-(dihydrolipoyl)lysine => Enzyme N6-(lipoyl)lysine. Enzyme N6-(dihydrolipoyl)lysine + NAD+ <=> Enzyme N6-(lipoyl)lysine + NADH + H+ (R07618, EC 1.8.1.4). Catalysed by dihydrolipoyl dehydrogenase: lpdA (ABFI50_12890).
- 2-Methylbut-2-enoyl-CoA => (2S,3S)-3-Hydroxy-2-methylbutanoyl-CoA. (2S,3S)-3-Hydroxy-2-methylbutanoyl-CoA <=> 2-Methylbut-2-enoyl-CoA + H2O (R04204, EC 4.2.1.17). Catalysed by enoyl-CoA hydratase: paaF (ABFI50_19230); 3-hydroxyacyl-CoA dehydrogenase / enoyl-CoA hydratase / 3-hydroxybutyryl-CoA epimerase: fadJ (ABFI50_02700); 3-hydroxyacyl-CoA dehydrogenase / enoyl-CoA hydratase / 3-hydroxybutyryl-CoA epimerase / enoyl-CoA isomerase: fadB (ABFI50_08045).
- (2S,3S)-3-Hydroxy-2-methylbutanoyl-CoA <=> 2-Methylacetoacetyl-CoA. (2S,3S)-3-Hydroxy-2-methylbutanoyl-CoA + NAD+ <=> 2-Methylacetoacetyl-CoA + NADH + H+ (R04203, EC 1.1.1.35). Catalysed by 3-hydroxyacyl-CoA dehydrogenase / enoyl-CoA hydratase / 3-hydroxybutyryl-CoA epimerase: fadJ; 3-hydroxyacyl-CoA dehydrogenase / enoyl-CoA hydratase / 3-hydroxybutyryl-CoA epimerase / enoyl-CoA isomerase: fadB.
- 2-Methylacetoacetyl-CoA => Propanoyl-CoA + Acetyl-CoA. Propanoyl-CoA + Acetyl-CoA <=> CoA + 2-Methylacetoacetyl-CoA (R00927, EC 2.3.1.16). Catalysed by acetyl-CoA acyltransferase: fadI (ABFI50_02705), fadA (ABFI50_08050).
- Acetyl-CoA <=> Acetoacetyl-CoA. 2 Acetyl-CoA <=> CoA + Acetoacetyl-CoA (R00238, EC 2.3.1.16). Catalysed by acetyl-CoA acyltransferase: fadI, fadA.
- 2-Methylprop-2-enoyl-CoA => (S)-3-Hydroxyisobutyryl-CoA. 2-Methylprop-2-enoyl-CoA + H2O <=> (S)-3-Hydroxyisobutyryl-CoA (R04224, EC 4.2.1.17). Catalysed by enoyl-CoA hydratase: paaF; 3-hydroxyacyl-CoA dehydrogenase / enoyl-CoA hydratase / 3-hydroxybutyryl-CoA epimerase: fadJ; 3-hydroxyacyl-CoA dehydrogenase / enoyl-CoA hydratase / 3-hydroxybutyryl-CoA epimerase / enoyl-CoA isomerase: fadB.
- 3-Methylcrotonyl-CoA <=> 3-Hydroxyisovaleryl-CoA. 3-Hydroxyisovaleryl-CoA <=> 3-Methylcrotonyl-CoA + H2O (R04137, EC 4.2.1.17). Catalysed by enoyl-CoA hydratase: paaF; 3-hydroxyacyl-CoA dehydrogenase / enoyl-CoA hydratase / 3-hydroxybutyryl-CoA epimerase: fadJ; 3-hydroxyacyl-CoA dehydrogenase / enoyl-CoA hydratase / 3-hydroxybutyryl-CoA epimerase / enoyl-CoA isomerase: fadB.
- L-Valine <=> 3-Methyl-2-oxobutanoic acid. L-Valine + 2-Oxoglutarate <=> 3-Methyl-2-oxobutanoic acid + L-Glutamate (R01214, EC 2.6.1.42). Catalysed by branched-chain amino acid aminotransferase: ilvE.
- L-Isoleucine <=> (S)-3-Methyl-2-oxopentanoic acid. L-Isoleucine + 2-Oxoglutarate <=> (S)-3-Methyl-2-oxopentanoic acid + L-Glutamate (R02199, EC 2.6.1.42). Catalysed by branched-chain amino acid aminotransferase: ilvE.
